PS_prokka_gapfilled_D-Glucose (NJPBioInfoProjects/bf768_final_project_psimiae_database): Transport, Inner Membrane
Organism: an organism or community that the file does not name
20 reactions and 15 genes.
The model file names no subsystems; reactions are grouped by the subsystem or pathway that their identifiers have in BiGG, VMH, KEGG or MetaCyc, so a group may be only a fragment of its pathway.

1. CO2 transporter via diffusion
   CO2 [extracellular space] <=> CO2 [cytosol]
   MetaNetX MNXR96810

2. acetate reversible transport via proton symport, EC 2.A.1.13.-
   H+ [cytosol] + Acetate [cytosol] => Acetate [extracellular space] + H+ [extracellular space]
   MetaNetX MNXR95429

3. glycine transport in/out via proton symport, EC 2.A.3.1.-
   Glycine [extracellular space] + H+ [extracellular space] <=> Glycine [cytosol] + H+ [cytosol]
   Genes: FLODKKNE_02888
   MetaNetX MNXR100368

4. Na+/Proline-L symporter
   L-Proline [extracellular space] + Na+ [extracellular space] <=> L-Proline [cytosol] + Na+ [cytosol]
   Genes: FLODKKNE_00434
   MetaNetX MNXR103197

5. D-serine transport via proton symport, EC 2.A.3.1.-
   H+ [extracellular space] + D-Serine [extracellular space] <=> H+ [cytosol] + D-Serine [cytosol]
   Genes: FLODKKNE_02888
   MetaNetX MNXR97798

6. Aspartate-H+ symport
   L-Aspartate [extracellular space] + H+ [extracellular space] <=> L-Aspartate [cytosol] + H+ [cytosol]
   Genes: FLODKKNE_02843
   MetaNetX MNXR96106

7. D-glucuronate transport via proton symport, reversible, EC 2.A.1.14.-
   H+ [extracellular space] + Glucuronate [extracellular space] <=> H+ [cytosol] + Glucuronate [cytosol]
   Genes: FLODKKNE_04849 and FLODKKNE_02931
   MetaNetX MNXR123990

8. cytosine transport in via proton symport
   H+ [extracellular space] + Cytosine [extracellular space] <=> H+ [cytosol] + Cytosine [cytosol]
   Genes: FLODKKNE_01948
   MetaNetX MNXR96929

9. D-galactonate transport via proton symport (periplasm)
   H+ [extracellular space] + D-Galactonate [extracellular space] <=> H+ [cytosol] + D-Galactonate [cytosol]
   Genes: FLODKKNE_00033
   MetaNetX MNXR99960

10. L-tryptophan transport in via proton symport, EC 2.A.3.1.-
   L-Tryptophan [extracellular space] + H+ [extracellular space] <=> L-Tryptophan [cytosol] + H+ [cytosol]
   Genes: FLODKKNE_04700 and FLODKKNE_04410
   MetaNetX MNXR104950

11. Transport of a-ketoglutarate, extracellular, EC 2.A.1.6.-
   2-Oxoglutarate [extracellular space] + H+ [extracellular space] <=> 2-Oxoglutarate [cytosol] + H+ [cytosol]
   Genes: FLODKKNE_01338 and FLODKKNE_04493
   MetaNetX MNXR95661

12. ATP phosphohydrolase (polar-amino-acid-importing), EC 3.6.3.21
   H2O [cytosol] + ATP [cytosol] + L-Arginine [extracellular space] => ADP [cytosol] + Phosphate [cytosol] + L-Arginine [cytosol] + H+ [cytosol]
   Genes: FLODKKNE_00295
   Rhea 29880; MetaNetX MNXR95952

13. adenine transport in via proton symport
   H+ [extracellular space] + Adenine [extracellular space] <=> H+ [cytosol] + Adenine [cytosol]
   Genes: FLODKKNE_04836 or FLODKKNE_03849
   MetaNetX MNXR95446

14. enterochelin transport (secretion)
   H+ [extracellular space] + Enterobactin [cytosol] <=> H+ [cytosol] + Enterobactin [extracellular space]
   Genes: FLODKKNE_04831
   MetaNetX MNXR123417, MNXR99550

15. GLUt2
   L-Glutamate [extracellular space] + H+ [extracellular space] <=> H+ [cytosol] + L-Glutamate [cytosol]
   MetaNetX MNXR100300

16. L-valine transport in via proton symport
   L-Valine [extracellular space] + H+ [extracellular space] <=> L-Valine [cytosol] + H+ [cytosol]
   MetaNetX MNXR105188

17. Transport of putrescine, extracellular
   Putrescine [extracellular space] + H+ [extracellular space] <=> H+ [cytosol] + Putrescine [cytosol]
   MetaNetX MNXR103340

18. Branched chain amino acid:H+ symporter (Leucine)
   H+ [extracellular space] + L-Leucine [extracellular space] <=> L-Leucine [cytosol] + H+ [cytosol]
   MetaNetX MNXR101055

19. Cob(1)alamin transport via ABC system (periplasm), EC 3.6.3.33
   H2O [cytosol] + ATP [cytosol] + Cbl [extracellular space] <=> Phosphate [cytosol] + ADP [cytosol] + H+ [cytosol] + Cbl [cytosol]
   MetaNetX MNXR96471, MNXR135737

20. L-alanine transport in via proton symport
   H+ [extracellular space] + L-Alanine [extracellular space] <=> H+ [cytosol] + L-Alanine [cytosol]
   MetaNetX MNXR95704